Metabolic pathways - Mariluticola halotolerans (part 2 of 7)
KEGG pathway mhar01100
Organism: Mariluticola halotolerans (Prokaryotes > Bacteria > Alphaproteobacteria > Mariluticola)
Projected from a reference pathway through KEGG orthologs, so not all of it need apply to this organism.

Lysine biosynthesis, succinyl-DAP pathway, aspartate => lysine (module M00016, complete in this genome)
(8) LL-2,6-Diaminoheptanedioate <=> meso-2,6-Diaminoheptanedioate (R02735, EC 5.1.1.7). Catalysed by diaminopimelate epimerase: dapF (L1P08_11385).
(9) meso-2,6-Diaminoheptanedioate <=> L-Lysine. meso-2,6-Diaminoheptanedioate <=> L-Lysine + CO2 (R00451, EC 4.1.1.20). Catalysed by diaminopimelate decarboxylase: L1P08_04440, lysA (L1P08_12450).

Gluconeogenesis, oxaloacetate => fructose-6P (module M00003, complete in this genome)
(1) Oxaloacetate <=> Phosphoenolpyruvate. ATP + Oxaloacetate <=> ADP + Phosphoenolpyruvate + CO2 (R00341, EC 4.1.1.49). Catalysed by phosphoenolpyruvate carboxykinase (ATP): pckA (L1P08_06090).
(2) Phosphoenolpyruvate <=> 2-Phospho-D-glycerate. 2-Phospho-D-glycerate <=> Phosphoenolpyruvate + H2O (R00658, EC 4.2.1.11). Catalysed by enolase 1/2/3: eno (L1P08_03060).
(3) 2-Phospho-D-glycerate <=> 3-Phospho-D-glycerate (R01518, EC 5.4.2.11). Catalysed by 2,3-bisphosphoglycerate-dependent phosphoglycerate mutase: L1P08_10825.
(4) 3-Phospho-D-glycerate <=> 3-Phospho-D-glyceroyl phosphate. ATP + 3-Phospho-D-glycerate <=> ADP + 3-Phospho-D-glyceroyl phosphate (R01512, EC 2.7.2.3). Catalysed by phosphoglycerate kinase: L1P08_13905.
(5) 3-Phospho-D-glyceroyl phosphate <=> D-Glyceraldehyde 3-phosphate. D-Glyceraldehyde 3-phosphate + Orthophosphate + NAD+ <=> 3-Phospho-D-glyceroyl phosphate + NADH + H+ (R01061, EC 1.2.1.12). Catalysed by glyceraldehyde 3-phosphate dehydrogenase (phosphorylating): gap (L1P08_13915).
(6) D-Glyceraldehyde 3-phosphate <=> Glycerone phosphate (R01015, EC 5.3.1.1). Catalysed by triosephosphate isomerase (TIM): tpiA (L1P08_03035).
(7) Glycerone phosphate + D-Glyceraldehyde 3-phosphate <=> D-Fructose 1,6-bisphosphate. D-Fructose 1,6-bisphosphate <=> Glycerone phosphate + D-Glyceraldehyde 3-phosphate (R01068, EC 4.1.2.13). Catalysed by fructose-bisphosphate aldolase, class II: fba (L1P08_06085).
(8) D-Fructose 1,6-bisphosphate <=> D-Fructose 6-phosphate. D-Fructose 1,6-bisphosphate + H2O <=> D-Fructose 6-phosphate + Orthophosphate (R00762, EC 3.1.3.11). Catalysed by fructose-1,6-bisphosphatase I: L1P08_06080.

Shikimate pathway, phosphoenolpyruvate + erythrose-4P => chorismate (module M00022, complete in this genome)
(1) Phosphoenolpyruvate + D-Erythrose 4-phosphate <=> 2-Dehydro-3-deoxy-D-arabino-heptonate 7-phosphate. Phosphoenolpyruvate + D-Erythrose 4-phosphate + H2O <=> 2-Dehydro-3-deoxy-D-arabino-heptonate 7-phosphate + Orthophosphate (R01826, EC 2.5.1.54). Catalysed by 3-deoxy-7-phosphoheptulonate synthase: L1P08_00155, L1P08_02060.
(2) 2-Dehydro-3-deoxy-D-arabino-heptonate 7-phosphate <=> 3-Dehydroquinate. 2-Dehydro-3-deoxy-D-arabino-heptonate 7-phosphate <=> 3-Dehydroquinate + Orthophosphate (R03083, EC 4.2.3.4). Catalysed by 3-dehydroquinate synthase: aroB (L1P08_12725).
(3) 3-Dehydroquinate <=> 3-Dehydroshikimate. 3-Dehydroquinate <=> 3-Dehydroshikimate + H2O (R03084, EC 4.2.1.10). Catalysed by 3-dehydroquinate dehydratase II: L1P08_01950, aroQ (L1P08_02575).
(4) 3-Dehydroshikimate <=> Shikimate. Shikimate + NADP+ <=> 3-Dehydroshikimate + NADPH + H+ (R02413, EC 1.1.1.25). Catalysed by shikimate dehydrogenase: L1P08_11140.
(5) Shikimate <=> Shikimate 3-phosphate. ATP + Shikimate <=> ADP + Shikimate 3-phosphate (R02412, EC 2.7.1.71). Catalysed by shikimate kinase: L1P08_12730.
(6) Shikimate 3-phosphate <=> 5-O-(1-Carboxyvinyl)-3-phosphoshikimate. Phosphoenolpyruvate + Shikimate 3-phosphate <=> Orthophosphate + 5-O-(1-Carboxyvinyl)-3-phosphoshikimate (R03460, EC 2.5.1.19). Catalysed by 3-phosphoshikimate 1-carboxyvinyltransferase: aroA (L1P08_09875).
(7) 5-O-(1-Carboxyvinyl)-3-phosphoshikimate <=> Chorismate. 5-O-(1-Carboxyvinyl)-3-phosphoshikimate <=> Chorismate + Orthophosphate (R01714, EC 4.2.3.5). Catalysed by chorismate synthase: aroC (L1P08_07370).

UDP-MurNAc biosynthesis, Fru-6P => UDP-MurNAc (module M00995, complete in this genome)
(1) D-Fructose 6-phosphate <=> D-Glucosamine 6-phosphate. L-Glutamine + D-Fructose 6-phosphate <=> L-Glutamate + D-Glucosamine 6-phosphate (R00768, EC 2.6.1.16). Catalysed by glutamine---fructose-6-phosphate transaminase (isomerizing): glmS (L1P08_03350), L1P08_06000.
(2) D-Glucosamine 6-phosphate <=> alpha-D-Glucosamine 1-phosphate. alpha-D-Glucosamine 1-phosphate <=> D-Glucosamine 6-phosphate (R02060, EC 5.4.2.10). Catalysed by phosphoglucosamine mutase: glmM (L1P08_14025).
(3) alpha-D-Glucosamine 1-phosphate <=> N-Acetyl-alpha-D-glucosamine 1-phosphate. Acetyl-CoA + alpha-D-Glucosamine 1-phosphate <=> CoA + N-Acetyl-alpha-D-glucosamine 1-phosphate (R05332, EC 2.3.1.157). Catalysed by bifunctional UDP-N-acetylglucosamine pyrophosphorylase / glucosamine-1-phosphate N-acetyltransferase: glmU (L1P08_03355).
(4) N-Acetyl-alpha-D-glucosamine 1-phosphate <=> UDP-N-acetyl-alpha-D-glucosamine. UTP + N-Acetyl-alpha-D-glucosamine 1-phosphate <=> Diphosphate + UDP-N-acetyl-alpha-D-glucosamine (R00416, EC 2.7.7.23). Catalysed by bifunctional UDP-N-acetylglucosamine pyrophosphorylase / glucosamine-1-phosphate N-acetyltransferase: glmU.
(5) UDP-N-acetyl-alpha-D-glucosamine <=> UDP-N-acetyl-3-(1-carboxyvinyl)-D-glucosamine. Phosphoenolpyruvate + UDP-N-acetyl-alpha-D-glucosamine <=> UDP-N-acetyl-3-(1-carboxyvinyl)-D-glucosamine + Orthophosphate (R00660, EC 2.5.1.7). Catalysed by UDP-N-acetylglucosamine 1-carboxyvinyltransferase: murA (L1P08_08205).
(6) UDP-N-acetyl-3-(1-carboxyvinyl)-D-glucosamine <=> UDP-N-acetylmuramate. UDP-N-acetylmuramate + NAD+ <=> UDP-N-acetyl-3-(1-carboxyvinyl)-D-glucosamine + NADH + H+ (R03191, EC 1.3.1.98). Catalysed by UDP-N-acetylmuramate dehydrogenase: murB (L1P08_01025). Alternatively: UDP-N-acetylmuramate + NADP+ <=> UDP-N-acetyl-3-(1-carboxyvinyl)-D-glucosamine + NADPH + H+ (R03192, EC 1.3.1.98). Catalysed by UDP-N-acetylmuramate dehydrogenase: murB.

Tryptophan biosynthesis, chorismate => tryptophan (module M00023, complete in this genome)
(1) Chorismate <=> Anthranilate. Chorismate + Ammonia <=> Anthranilate + Pyruvate + H2O (R00985, EC 4.1.3.27). Catalysed by anthranilate synthase component I: trpE (L1P08_03025); anthranilate synthase component II: L1P08_03020. Alternatively: Chorismate + L-Glutamine <=> Anthranilate + Pyruvate + L-Glutamate (R00986, EC 4.1.3.27). Catalysed by anthranilate synthase component I: trpE; anthranilate synthase component II: L1P08_03020.
(2) Anthranilate <=> N-(5-Phospho-D-ribosyl)anthranilate. N-(5-Phospho-D-ribosyl)anthranilate + Diphosphate <=> Anthranilate + 5-Phospho-alpha-D-ribose 1-diphosphate (R01073, EC 2.4.2.18). Catalysed by anthranilate phosphoribosyltransferase: trpD (L1P08_03015).
(3) N-(5-Phospho-D-ribosyl)anthranilate <=> 1-(2-Carboxyphenylamino)-1-deoxy-D-ribulose 5-phosphate (R03509, EC 5.3.1.24). Catalysed by phosphoribosylanthranilate isomerase: L1P08_09910.
(4) 1-(2-Carboxyphenylamino)-1-deoxy-D-ribulose 5-phosphate <=> Indoleglycerol phosphate. 1-(2-Carboxyphenylamino)-1-deoxy-D-ribulose 5-phosphate <=> Indoleglycerol phosphate + CO2 + H2O (R03508, EC 4.1.1.48). Catalysed by indole-3-glycerol phosphate synthase: trpC (L1P08_03010).
(5) Indoleglycerol phosphate <=> L-Tryptophan. L-Serine + Indoleglycerol phosphate <=> L-Tryptophan + D-Glyceraldehyde 3-phosphate + H2O (R02722, EC 4.2.1.20). Catalysed by tryptophan synthase alpha chain: trpA (L1P08_09920); tryptophan synthase beta chain: trpB (L1P08_09915).

Ornithine biosynthesis, glutamate => ornithine (module M00028, complete in this genome)
(1) L-Glutamate <=> N-Acetyl-L-glutamate. Acetyl-CoA + L-Glutamate <=> CoA + N-Acetyl-L-glutamate (R00259, EC 2.3.1.1). Catalysed by glutamate N-acetyltransferase / amino-acid N-acetyltransferase: argJ (L1P08_12780).
(2) N-Acetyl-L-glutamate <=> N-Acetyl-L-glutamate 5-phosphate. ATP + N-Acetyl-L-glutamate <=> ADP + N-Acetyl-L-glutamate 5-phosphate (R02649, EC 2.7.2.8). Catalysed by acetylglutamate kinase: argB (L1P08_08935).
(3) N-Acetyl-L-glutamate 5-phosphate <=> N-Acetyl-L-glutamate 5-semialdehyde. N-Acetyl-L-glutamate 5-semialdehyde + Orthophosphate + NADP+ <=> N-Acetyl-L-glutamate 5-phosphate + NADPH + H+ (R03443, EC 1.2.1.38). Catalysed by N-acetyl-gamma-glutamyl-phosphate reductase: argC (L1P08_14160).
(4) N-Acetyl-L-glutamate 5-semialdehyde <=> N-Acetylornithine. N-Acetylornithine + 2-Oxoglutarate <=> N-Acetyl-L-glutamate 5-semialdehyde + L-Glutamate (R02283, EC 2.6.1.11). Catalysed by acetylornithine/N-succinyldiaminopimelate aminotransferase: L1P08_08465.
(5) N-Acetylornithine <=> L-Ornithine. N-Acetylornithine + H2O <=> Acetate + L-Ornithine (R00669, EC 3.5.1.16). Catalysed by acetylornithine deacetylase: argE (L1P08_08710). Alternatively: N-Acetylornithine + L-Glutamate <=> L-Ornithine + N-Acetyl-L-glutamate (R02282, EC 2.3.1.35). Catalysed by glutamate N-acetyltransferase / amino-acid N-acetyltransferase: argJ.

Pyrimidine degradation, uracil => beta-alanine, thymine => 3-aminoisobutanoate (module M00046, complete in this genome)
(1) Uracil <=> 5,6-Dihydrouracil. 5,6-Dihydrouracil + NAD+ <=> Uracil + NADH + H+ (R00977, EC 1.3.1.1). Catalysed by dihydropyrimidine dehydrogenase (NAD+) subunit PreT: L1P08_10605; dihydropyrimidine dehydrogenase (NAD+) subunit PreA: preA (L1P08_10595).
(2) 5,6-Dihydrouracil <=> 3-Ureidopropionate. 5,6-Dihydrouracil + H2O <=> 3-Ureidopropionate (R02269, EC 3.5.2.2). Catalysed by dihydropyrimidinase: hydA (L1P08_10555).
(3) 3-Ureidopropionate <=> beta-Alanine. 3-Ureidopropionate + H2O <=> beta-Alanine + CO2 + Ammonia (R00905, EC 3.5.1.6). Catalysed by beta-ureidopropionase / N-carbamoyl-L-amino-acid hydrolase: L1P08_10565.
(4) New starting compound: Thymine <=> (R)-5,6-Dihydrothymine. (R)-5,6-Dihydrothymine + NAD+ <=> Thymine + NADH + H+ (R11026, EC 1.3.1.1). Catalysed by dihydropyrimidine dehydrogenase (NAD+) subunit PreT: L1P08_10605; dihydropyrimidine dehydrogenase (NAD+) subunit PreA: preA.
(5) (R)-5,6-Dihydrothymine <=> (R)-3-Ureidoisobutyrate. (R)-5,6-Dihydrothymine + H2O <=> (R)-3-Ureidoisobutyrate (R03055, EC 3.5.2.2). Catalysed by dihydropyrimidinase: hydA.
(6) (R)-3-Ureidoisobutyrate <=> (R)-3-Amino-2-methylpropanoate. (R)-3-Ureidoisobutyrate + H2O <=> (R)-3-Amino-2-methylpropanoate + CO2 + Ammonia (R04666, EC 3.5.1.6). Catalysed by beta-ureidopropionase / N-carbamoyl-L-amino-acid hydrolase: L1P08_10565.

Glyoxylate cycle (module M00012, complete in this genome)
(1) Acetyl-CoA + Oxaloacetate <=> Citrate. Reaction R00351 (L1P08_02740, L1P08_02745, gltA), as in step 1 of module M00009.
(2) Citrate <=> cis-Aconitate. Reaction R01325 (acnA), as in step 2 of module M00009.
(3) cis-Aconitate <=> Isocitrate. Reaction R01900 (acnA), as in step 2 of module M00009.
(4) Isocitrate <=> Glyoxylate. Isocitrate <=> Succinate + Glyoxylate (R00479, EC 4.1.3.1). Catalysed by isocitrate/methylisocitrate lyase: aceA (L1P08_15780).
(5) Acetyl-CoA + Glyoxylate <=> (S)-Malate. (S)-Malate + CoA <=> Acetyl-CoA + H2O + Glyoxylate (R00472, EC 2.3.3.9). Catalysed by malate synthase: L1P08_15785.
(6) (S)-Malate <=> Oxaloacetate. Reaction R00342 (mdh), as in step 10 of module M00009.

Adenine ribonucleotide degradation, AMP => Urate (module M00958, complete in this genome)
(1) AMP <=> IMP. Reaction R00181. No gene is listed for this step.
(2) IMP <=> Inosine. IMP + H2O <=> Inosine + Orthophosphate (R01126, EC 3.1.3.5). Catalysed by 5'-nucleotidase: L1P08_13325; 5'/3'-nucleotidase: surE (L1P08_03505).
(3) From the substrate of step 1: AMP <=> Adenosine. AMP + H2O <=> Adenosine + Orthophosphate (R00183, EC 3.1.3.5). Catalysed by 5'-nucleotidase: L1P08_13325; 5'/3'-nucleotidase: surE.
(4) Adenosine <=> Inosine. Adenosine + H2O <=> Inosine + Ammonia (R01560, EC 3.5.4.4). Catalysed by purine-nucleoside/S-methyl-5'-thioadenosine phosphorylase / adenosine deaminase: pgeF (L1P08_00085).
(5) Inosine <=> Hypoxanthine. Inosine + Orthophosphate <=> Hypoxanthine + alpha-D-Ribose 1-phosphate (R01863, EC 2.4.2.1). Catalysed by purine-nucleoside phosphorylase: L1P08_09160; purine-nucleoside phosphorylase: deoD (L1P08_11715); purine-nucleoside/S-methyl-5'-thioadenosine phosphorylase / adenosine deaminase: pgeF.
(6) Hypoxanthine <=> Xanthine. Hypoxanthine + NAD+ + H2O <=> Xanthine + NADH + H+ (R01768, EC 1.17.1.4). Catalysed by xanthine dehydrogenase small subunit: xdhA (L1P08_15720); xanthine dehydrogenase large subunit: xdhB (L1P08_15725).
(7) Xanthine <=> Urate. Xanthine + NAD+ + H2O <=> Urate + NADH + H+ (R02103, EC 1.17.1.4). Catalysed by xanthine dehydrogenase small subunit: xdhA; xanthine dehydrogenase large subunit: xdhB.

Guanine ribonucleotide biosynthesis, IMP => GDP,GTP (module M00050, complete in this genome)
(1) IMP <=> Xanthosine 5'-phosphate. IMP + NAD+ + H2O <=> Xanthosine 5'-phosphate + NADH + H+ (R01130, EC 1.1.1.205). Catalysed by IMP dehydrogenase: guaB (L1P08_02310).
(2) Xanthosine 5'-phosphate <=> GMP. ATP + Xanthosine 5'-phosphate + Ammonia <=> AMP + Diphosphate + GMP (R01230, EC 6.3.5.2). Catalysed by GMP synthase (glutamine-hydrolysing): guaA (L1P08_02330). Alternatively: ATP + Xanthosine 5'-phosphate + L-Glutamine + H2O <=> AMP + Diphosphate + GMP + L-Glutamate (R01231, EC 6.3.5.2). Catalysed by GMP synthase (glutamine-hydrolysing): guaA.
(3) GMP <=> GDP. ATP + GMP <=> ADP + GDP (R00332, EC 2.7.4.8). Catalysed by guanylate kinase: gmk (L1P08_04035).
(4) GDP <=> GTP. ATP + GDP <=> ADP + GTP (R00330, EC 2.7.4.6). Catalysed by nucleoside-diphosphate kinase: ndk (L1P08_03975).

Pyrimidine ribonucleotide biosynthesis, UMP => UDP/UTP,CDP/CTP (module M00052, complete in this genome)
(1) UMP <=> UDP. ATP + UMP <=> ADP + UDP (R00158, EC 2.7.4.22). Catalysed by uridylate kinase: pyrH (L1P08_02905).
(2) UDP <=> UTP. ATP + UDP <=> ADP + UTP (R00156, EC 2.7.4.6). Catalysed by nucleoside-diphosphate kinase: ndk.
(3) UTP <=> CTP. ATP + UTP + Ammonia <=> ADP + Orthophosphate + CTP (R00571, EC 6.3.4.2). Catalysed by CTP synthase: L1P08_03045. Alternatively: ATP + UTP + L-Glutamine + H2O <=> ADP + Orthophosphate + CTP + L-Glutamate (R00573, EC 6.3.4.2). Catalysed by CTP synthase: L1P08_03045.
(4) CTP <=> CDP. ATP + CDP <=> ADP + CTP (R00570, EC 2.7.4.6). Catalysed by nucleoside-diphosphate kinase: ndk.

Ectoine biosynthesis, aspartate => ectoine (module M00033, complete in this genome)
(1) L-Aspartate <=> 4-Phospho-L-aspartate. Reaction R00480 (L1P08_08655, L1P08_12835), as in step 1 of module M00016.
(2) 4-Phospho-L-aspartate <=> L-Aspartate 4-semialdehyde. Reaction R02291 (L1P08_11760), as in step 2 of module M00016.
(3) L-Aspartate 4-semialdehyde <=> L-2,4-Diaminobutanoate. L-Glutamate + L-Aspartate 4-semialdehyde <=> 2-Oxoglutarate + L-2,4-Diaminobutanoate (R06977, EC 2.6.1.76). Catalysed by diaminobutyrate-2-oxoglutarate transaminase: ectB (L1P08_08640); L-2,4-diaminobutyrate transaminase: L1P08_08660.
(4) L-2,4-Diaminobutanoate <=> N(gamma)-Acetyldiaminobutyrate. L-2,4-Diaminobutanoate + Acetyl-CoA <=> N(gamma)-Acetyldiaminobutyrate + CoA (R06978, EC 2.3.1.178). Catalysed by L-2,4-diaminobutyric acid acetyltransferase: ectA (L1P08_08635).
(5) N(gamma)-Acetyldiaminobutyrate <=> Ectoine. N(gamma)-Acetyldiaminobutyrate <=> H2O + Ectoine (R06979, EC 4.2.1.108). Catalysed by L-ectoine synthase: L1P08_08645.

Glucuronate degradation, glucuronate => pyruvate + glyceraldehyde-3P (module M00061, complete in this genome)
(1) D-Glucuronate <=> D-Fructuronate (R01482, EC 5.3.1.12). Catalysed by glucuronate isomerase: uxaC (L1P08_08025).
(2) D-Fructuronate <=> D-Mannonate. D-Mannonate + NAD+ <=> D-Fructuronate + NADH + H+ (R02454, EC 1.1.1.57). Catalysed by fructuronate reductase: L1P08_08530.
(3) D-Mannonate <=> 2-Dehydro-3-deoxy-D-gluconate. D-Mannonate <=> 2-Dehydro-3-deoxy-D-gluconate + H2O (R05606, EC 4.2.1.8). Catalysed by mannonate dehydratase: uxuA (L1P08_08030).
(4) 2-Dehydro-3-deoxy-D-gluconate <=> 2-Dehydro-3-deoxy-6-phospho-D-gluconate. ATP + 2-Dehydro-3-deoxy-D-gluconate <=> ADP + 2-Dehydro-3-deoxy-6-phospho-D-gluconate (R01541, EC 2.7.1.45). Catalysed by 2-dehydro-3-deoxygluconokinase: L1P08_08535.
(5) 2-Dehydro-3-deoxy-6-phospho-D-gluconate <=> Pyruvate + D-Glyceraldehyde 3-phosphate. 2-Dehydro-3-deoxy-6-phospho-D-gluconate <=> D-Glyceraldehyde 3-phosphate + Pyruvate (R05605, EC 4.1.2.14). Catalysed by 2-dehydro-3-deoxyphosphogluconate aldolase / (4S)-4-hydroxy-2-oxoglutarate aldolase: eda (L1P08_13290).

NAD biosynthesis, aspartate => quinolinate => NAD (module M00115, complete in this genome)
(1) L-Aspartate <=> Iminoaspartate. L-Aspartate + Oxygen <=> Iminoaspartate + Hydrogen peroxide (R00481, EC 1.4.3.16). Catalysed by L-aspartate oxidase: L1P08_13265.
(2) Iminoaspartate <=> Quinolinate. Quinolinate + 2 H2O + Orthophosphate <=> Iminoaspartate + Glycerone phosphate (R04292, EC 2.5.1.72). Catalysed by quinolinate synthase: nadA (L1P08_13285).
(3) Quinolinate <=> Nicotinate D-ribonucleotide. Nicotinate D-ribonucleotide + Diphosphate + CO2 <=> Quinolinate + 5-Phospho-alpha-D-ribose 1-diphosphate (R03348, EC 2.4.2.19). Catalysed by nicotinate-nucleotide pyrophosphorylase (carboxylating): nadC (L1P08_02155).
(4) Nicotinate D-ribonucleotide <=> Deamino-NAD+. ATP + Nicotinate D-ribonucleotide <=> Diphosphate + Deamino-NAD+ (R03005, EC 2.7.7.18). Catalysed by nicotinate-nucleotide adenylyltransferase: L1P08_11975.
(5) Deamino-NAD+ <=> NAD+. ATP + Deamino-NAD+ + Ammonia <=> AMP + Diphosphate + NAD+ (R00189, EC 6.3.1.5). Catalysed by NAD+ synthase: L1P08_02070.

Coenzyme A biosynthesis, pantothenate => CoA (module M00120, complete in this genome)
(1) Pantothenate <=> D-4'-Phosphopantothenate. ATP + Pantothenate <=> ADP + D-4'-Phosphopantothenate (R03018, EC 2.7.1.33). Catalysed by type I pantothenate kinase: coaA (L1P08_10805).
(2) D-4'-Phosphopantothenate <=> (R)-4'-Phosphopantothenoyl-L-cysteine. CTP + D-4'-Phosphopantothenate + L-Cysteine <=> CMP + Diphosphate + (R)-4'-Phosphopantothenoyl-L-cysteine (R04231, EC 6.3.2.5). Catalysed by phosphopantothenoylcysteine decarboxylase / phosphopantothenate---cysteine ligase: coaBC (L1P08_10705).
(3) (R)-4'-Phosphopantothenoyl-L-cysteine <=> Pantetheine 4'-phosphate. (R)-4'-Phosphopantothenoyl-L-cysteine <=> Pantetheine 4'-phosphate + CO2 (R03269, EC 4.1.1.36). Catalysed by phosphopantothenoylcysteine decarboxylase / phosphopantothenate---cysteine ligase: coaBC.
(4) Pantetheine 4'-phosphate <=> Dephospho-CoA. ATP + Pantetheine 4'-phosphate <=> Diphosphate + Dephospho-CoA (R03035, EC 2.7.7.3). Catalysed by pantetheine-phosphate adenylyltransferase: coaD (L1P08_03400).
(5) Dephospho-CoA <=> CoA. ATP + Dephospho-CoA <=> ADP + CoA (R00130, EC 2.7.1.24). Catalysed by dephospho-CoA kinase: coaE (L1P08_11135).

Galactonate degradation, De Ley-Doudoroff pathway, galactonate => glycerate-3P (module M00552, complete in this genome)
(1) D-Galactonate <=> 2-Dehydro-3-deoxy-D-galactonate. D-Galactonate <=> 2-Dehydro-3-deoxy-D-galactonate + H2O (R03033, EC 4.2.1.6). Catalysed by galactonate dehydratase: L1P08_13040, dgoD (L1P08_14900).
(2) 2-Dehydro-3-deoxy-D-galactonate <=> 2-Dehydro-3-deoxy-6-phospho-D-galactonate. ATP + 2-Dehydro-3-deoxy-D-galactonate <=> ADP + 2-Dehydro-3-deoxy-6-phospho-D-galactonate (R03387, EC 2.7.1.58). Catalysed by 2-dehydro-3-deoxygalactonokinase: L1P08_02985.
(3) 2-Dehydro-3-deoxy-6-phospho-D-galactonate <=> D-Glyceraldehyde 3-phosphate. 2-Dehydro-3-deoxy-6-phospho-D-galactonate <=> Pyruvate + D-Glyceraldehyde 3-phosphate (R01064, EC 4.1.2.21). Catalysed by 2-dehydro-3-deoxyphosphogalactonate aldolase: L1P08_02980.
(4) D-Glyceraldehyde 3-phosphate <=> 3-Phospho-D-glyceroyl phosphate. Reaction R01061 (gap), as in step 5 of module M00003.
(5) 3-Phospho-D-glyceroyl phosphate <=> 3-Phospho-D-glycerate. Reaction R01512 (L1P08_13905), as in step 4 of module M00003.

Molybdenum cofactor biosynthesis, GTP => molybdenum cofactor (module M00880, complete in this genome)
(1) GTP <=> (8S)-3',8-Cyclo-7,8-dihydroguanosine 5'-triphosphate. GTP + S-Adenosyl-L-methionine + Reduced acceptor <=> (8S)-3',8-Cyclo-7,8-dihydroguanosine 5'-triphosphate + 5'-Deoxyadenosine + L-Methionine + Acceptor (R09394, EC 4.1.99.22). Catalysed by GTP 3',8-cyclase: moaA (L1P08_02035).
(2) (8S)-3',8-Cyclo-7,8-dihydroguanosine 5'-triphosphate <=> Precursor Z. (8S)-3',8-Cyclo-7,8-dihydroguanosine 5'-triphosphate + H2O <=> Precursor Z + Diphosphate (R11372, EC 4.6.1.17). Catalysed by cyclic pyranopterin monophosphate synthase: moaC (L1P08_03005).
(3) Precursor Z <=> Molybdopterin. Precursor Z + 2 Thiocarboxy-[sulfur-carrier protein] <=> Molybdopterin + 2 Sulfur-carrier protein (R09395, EC 2.8.1.12). Catalysed by molybdopterin synthase catalytic subunit: L1P08_00140.
(4) Molybdopterin <=> Adenylated molybdopterin. ATP + Molybdopterin <=> Diphosphate + Adenylated molybdopterin (R09726, EC 2.7.7.75). Catalysed by molybdopterin adenylyltransferase: moaB (L1P08_07525).
(5) Adenylated molybdopterin <=> Molybdoenzyme molybdenum cofactor. Adenylated molybdopterin + Molybdate <=> Molybdoenzyme molybdenum cofactor + AMP + H2O (R09735, EC 2.10.1.1). Catalysed by molybdopterin molybdotransferase: L1P08_03000.

Adenine ribonucleotide biosynthesis, IMP => ADP,ATP (module M00049, complete in this genome)
(1) IMP <=> N6-(1,2-Dicarboxyethyl)-AMP. GTP + IMP + L-Aspartate <=> GDP + Orthophosphate + N6-(1,2-Dicarboxyethyl)-AMP (R01135, EC 6.3.4.4). Catalysed by adenylosuccinate synthase: L1P08_14070, L1P08_14510.
(2) N6-(1,2-Dicarboxyethyl)-AMP <=> AMP. N6-(1,2-Dicarboxyethyl)-AMP <=> Fumarate + AMP (R01083, EC 4.3.2.2). Catalysed by adenylosuccinate lyase: purB.
(3) AMP <=> ADP. ATP + AMP <=> 2 ADP (R00127, EC 2.7.4.3). Catalysed by adenylate kinase: L1P08_04585.
(4) ADP <=> ATP. ATP + NDP <=> ADP + Nucleoside triphosphate (R00331, EC 2.7.4.6). Catalysed by nucleoside-diphosphate kinase: ndk.

Glycine cleavage system (module M00621, complete in this genome)
(1) Glycine + Lipoylprotein <=> [Protein]-S8-aminomethyldihydrolipoyllysine + CO2 (R03425, EC 1.4.4.2). Catalysed by glycine cleavage system P protein (glycine dehydrogenase) subunit 1: gcvPA (L1P08_07605); glycine cleavage system P protein (glycine dehydrogenase) subunit 2: gcvPB (L1P08_07600).
(2) [Protein]-S8-aminomethyldihydrolipoyllysine + Tetrahydrofolate <=> Dihydrolipoylprotein + 5,10-Methylenetetrahydrofolate + Ammonia (R04125, EC 2.1.2.10). Catalysed by glycine cleavage system T protein (aminomethyltransferase): gcvT (L1P08_07615).
(3) Dihydrolipoylprotein <=> Lipoylprotein. Dihydrolipoylprotein + NAD+ <=> Lipoylprotein + NADH + H+ (R03815, EC 1.8.1.4). Catalysed by dihydrolipoyl dehydrogenase: lpdA.
(4) From the substrate of step 2: Glycine + Tetrahydrofolate <=> Ammonia + 5,10-Methylenetetrahydrofolate. Glycine + Tetrahydrofolate + NAD+ <=> 5,10-Methylenetetrahydrofolate + Ammonia + CO2 + NADH + H+ (R01221, EC 1.4.1.27). Catalysed by glycine cleavage system P protein (glycine dehydrogenase) subunit 1: gcvPA; glycine cleavage system P protein (glycine dehydrogenase) subunit 2: gcvPB; dihydrolipoyl dehydrogenase: lpdA; glycine cleavage system T protein (aminomethyltransferase): gcvT; glycine cleavage system H protein: gcvH (L1P08_07610).

Leucine biosynthesis, 2-oxoisovalerate => 2-oxoisocaproate (module M00432, complete in this genome)
(1) 3-Methyl-2-oxobutanoic acid + Acetyl-CoA <=> alpha-Isopropylmalate. alpha-Isopropylmalate + CoA <=> Acetyl-CoA + 3-Methyl-2-oxobutanoic acid + H2O (R01213, EC 2.3.3.13). Catalysed by 2-isopropylmalate synthase: cimA (L1P08_02115), L1P08_05805.
(2) alpha-Isopropylmalate => (2R,3S)-3-Isopropylmalate. alpha-Isopropylmalate <=> 2-Isopropylmaleate + H2O (R03968, EC 4.2.1.33). Catalysed by 3-isopropylmalate/(R)-2-methylmalate dehydratase large subunit: leuC (L1P08_11700), L1P08_14650; 3-isopropylmalate/(R)-2-methylmalate dehydratase small subunit: leuD (L1P08_11725), L1P08_14595. Then: (2R,3S)-3-Isopropylmalate <=> 2-Isopropylmaleate + H2O (R04001, EC 4.2.1.33). Catalysed by 3-isopropylmalate/(R)-2-methylmalate dehydratase large subunit: leuC, L1P08_14650; 3-isopropylmalate/(R)-2-methylmalate dehydratase small subunit: leuD, L1P08_14595.
(3) (2R,3S)-3-Isopropylmalate <=> 4-Methyl-2-oxopentanoate. (2R,3S)-3-Isopropylmalate + NAD+ <=> (2S)-2-Isopropyl-3-oxosuccinate + NADH + H+ (R04426, EC 1.1.1.85). Catalysed by 3-isopropylmalate dehydrogenase: leuB (L1P08_11735). Then: 4-Methyl-2-oxopentanoate + CO2 <=> (2S)-2-Isopropyl-3-oxosuccinate (R01652). Non-enzymatic.

Fatty acid biosynthesis, initiation (module M00082, complete in this genome)
(1) Acetyl-CoA <=> Malonyl-CoA. ATP + Acetyl-CoA + HCO3- <=> ADP + Orthophosphate + Malonyl-CoA (R00742, EC 6.4.1.2). Catalysed by acetyl-CoA carboxylase, biotin carboxylase subunit: accC (L1P08_02565); acetyl-CoA carboxylase carboxyl transferase subunit alpha: L1P08_12745; acetyl-CoA carboxylase carboxyl transferase subunit beta: accD (L1P08_09925); acetyl-CoA carboxylase biotin carboxyl carrier protein: accB (L1P08_02570).
(2) Malonyl-CoA <=> Malonyl-[acyl-carrier protein]. Malonyl-CoA + Acyl-carrier protein <=> CoA + Malonyl-[acyl-carrier protein] (R01626, EC 2.3.1.39). Catalysed by [acyl-carrier-protein] S-malonyltransferase: fabD (L1P08_04065).
(3) From the substrate of step 1: Acetyl-CoA <=> Acetyl-[acyl-carrier protein]. Reaction R01624. No gene is listed for this step.
(4) Acetyl-[acyl-carrier protein] + Malonyl-[acyl-carrier protein] <=> Acetoacetyl-[acp]. Reaction R04355 (fabB, fabF), as in step 1 of module M00083.
* Alternative to steps 3-4: Acetyl-CoA + Malonyl-[acyl-carrier protein] <=> Acetoacetyl-[acp]. Acetyl-CoA + Malonyl-[acyl-carrier protein] <=> Acetoacetyl-[acp] + CoA + CO2 (R10707, EC 2.3.1.180). Catalysed by 3-oxoacyl-[acyl-carrier-protein] synthase III: L1P08_06570.

Glycogen biosynthesis, glucose-1P => glycogen/starch (module M00854, complete in this genome)
(1) D-Glucose 1-phosphate <=> UDP-glucose. UTP + D-Glucose 1-phosphate <=> Diphosphate + UDP-glucose (R00289, EC 2.7.7.9). Catalysed by UTP--glucose-1-phosphate uridylyltransferase: galU (L1P08_13360).
(2) UDP-glucose <=> Amylose. Reaction R00292. No gene is listed for this step.
(3) From the substrate of step 1: D-Glucose 1-phosphate <=> ADP-glucose. ATP + D-Glucose 1-phosphate <=> Diphosphate + ADP-glucose (R00948, EC 2.7.7.27). Catalysed by glucose-1-phosphate adenylyltransferase: glgC (L1P08_00710).
(4) ADP-glucose <=> Amylose. ADP-glucose + Amylose <=> ADP + Amylose (R02421, EC 2.4.1.21). Catalysed by starch synthase: glgA (L1P08_00715).
(5) Amylose <=> Starch (R02110, EC 2.4.1.18). Catalysed by 1,4-alpha-glucan branching enzyme: glgB (L1P08_00705).

Lipoic acid biosynthesis, plants and bacteria, octanoyl-ACP => dihydrolipoyl-E2/H (module M00881, complete in this genome)
(1) Octanoyl-[acp] <=> [Lipoyl-carrier protein E2]-N6-octanoyl-L-lysine. Octanoyl-[acp] + Lipoyl-carrier protein E2 <=> [Lipoyl-carrier protein E2]-N6-octanoyl-L-lysine + Acyl-carrier protein (R12427, EC 2.3.1.181). Catalysed by lipoyl(octanoyl) transferase: lipB (L1P08_04495).
(2) [Lipoyl-carrier protein E2]-N6-octanoyl-L-lysine <=> Enzyme N6-(dihydrolipoyl)lysine. [Lipoyl-carrier protein E2]-N6-octanoyl-L-lysine + [Fe-S] cluster scaffold protein carrying a [4Fe-4S]2+ cluster + 2 S-Adenosyl-L-methionine + 2 Reduced [2Fe-2S] ferredoxin + 8 H+ <=> Enzyme N6-(dihydrolipoyl)lysine + [Fe-S] cluster scaffold protein + 2 Hydrogen sulfide + 4 Fe2+ + 2 L-Methionine + 2 5'-Deoxyadenosine + 2 Oxidized [2Fe-2S] ferredoxin (R12423, EC 2.8.1.8). Catalysed by lipoyl synthase: lipA (L1P08_03110).
(3) From the substrate of step 1: Octanoyl-[acp] <=> [Glycine cleavage system H]-N6-octanoyl-L-lysine. Octanoyl-[acp] + Glycine cleavage system H <=> [Glycine cleavage system H]-N6-octanoyl-L-lysine + Acyl-carrier protein (R12428, EC 2.3.1.181). Catalysed by lipoyl(octanoyl) transferase: lipB.
(4) [Glycine cleavage system H]-N6-octanoyl-L-lysine <=> Dihydrolipoylprotein. [Glycine cleavage system H]-N6-octanoyl-L-lysine + [Fe-S] cluster scaffold protein carrying a [4Fe-4S]2+ cluster + 2 S-Adenosyl-L-methionine + 2 Reduced [2Fe-2S] ferredoxin + 8 H+ <=> Dihydrolipoylprotein + [Fe-S] cluster scaffold protein + 2 Hydrogen sulfide + 4 Fe2+ + 2 L-Methionine + 2 5'-Deoxyadenosine + 2 Oxidized [2Fe-2S] ferredoxin (R12424, EC 2.8.1.8). Catalysed by lipoyl synthase: lipA.

Guanine ribonucleotide degradation, GMP => Urate (module M00959, complete in this genome)
(1) GMP <=> Guanosine. GMP + H2O <=> Guanosine + Orthophosphate (R01227, EC 3.1.3.5). Catalysed by 5'-nucleotidase: L1P08_13325; 5'/3'-nucleotidase: surE.
(2) Guanosine <=> Guanine. Guanosine + Orthophosphate <=> Guanine + alpha-D-Ribose 1-phosphate (R02147, EC 2.4.2.1). Catalysed by purine-nucleoside phosphorylase: L1P08_09160; purine-nucleoside phosphorylase: deoD; purine-nucleoside/S-methyl-5'-thioadenosine phosphorylase / adenosine deaminase: pgeF.
(3) Guanine <=> Xanthine. Guanine + H2O <=> Xanthine + Ammonia (R01676, EC 3.5.4.3). Catalysed by guanine deaminase: guaD (L1P08_15760).
(4) Xanthine <=> Urate. Reaction R02103 (xdhA, xdhB), as in step 7 of module M00958.

Ectoine degradation, ectoine => aspartate (module M00919, complete in this genome)
(1) Ectoine <=> N(alpha)-Acetyl-L-2,4-diaminobutyrate. Ectoine + H2O <=> N(alpha)-Acetyl-L-2,4-diaminobutyrate (R09800, EC 3.5.4.44). Catalysed by ectoine hydrolase: L1P08_08705.
(2) N(alpha)-Acetyl-L-2,4-diaminobutyrate <=> L-2,4-Diaminobutanoate. N(alpha)-Acetyl-L-2,4-diaminobutyrate + H2O <=> L-2,4-Diaminobutanoate + Acetate (R09801, EC 3.5.1.125). Catalysed by N2-acetyl-L-2,4-diaminobutanoate deacetylase: L1P08_13010.
(3) L-2,4-Diaminobutanoate <=> L-Aspartate 4-semialdehyde. Reaction R06977 (ectB, L1P08_08660), as in step 3 of module M00033.
(4) L-Aspartate 4-semialdehyde <=> L-Aspartate. L-Aspartate 4-semialdehyde + NAD+ + H2O <=> L-Aspartate + NADH + H+ (R09805, EC 1.2.1.-). Catalysed by aspartate-semialdehyde dehydrogenase: L1P08_08665.

Serine biosynthesis, glycerate-3P => serine (module M00020, complete in this genome)
(1) 3-Phospho-D-glycerate <=> 3-Phosphonooxypyruvate. 3-Phospho-D-glycerate + NAD+ <=> 3-Phosphonooxypyruvate + NADH + H+ (R01513, EC 1.1.1.95). Catalysed by D-3-phosphoglycerate dehydrogenase / 2-oxoglutarate reductase: serA (L1P08_14050), L1P08_15885.
(2) 3-Phosphonooxypyruvate <=> O-Phospho-L-serine. O-Phospho-L-serine + 2-Oxoglutarate <=> 3-Phosphonooxypyruvate + L-Glutamate (R04173, EC 2.6.1.52). Catalysed by phosphoserine aminotransferase: L1P08_14045.
(3) O-Phospho-L-serine <=> L-Serine. O-Phospho-L-serine + H2O <=> L-Serine + Orthophosphate (R00582, EC 3.1.3.3). Catalysed by phosphoserine phosphatase: serB (L1P08_01220).

Proline biosynthesis, glutamate => proline (module M00015, complete in this genome)
(1) L-Glutamate <=> L-Glutamyl 5-phosphate. ATP + L-Glutamate <=> ADP + L-Glutamyl 5-phosphate (R00239, EC 2.7.2.11). Catalysed by glutamate 5-kinase: proB (L1P08_11985).
(2) L-Glutamyl 5-phosphate <=> L-Glutamate 5-semialdehyde. L-Glutamate 5-semialdehyde + Orthophosphate + NADP+ <=> L-Glutamyl 5-phosphate + NADPH + H+ (R03313, EC 1.2.1.41). Catalysed by glutamate-5-semialdehyde dehydrogenase: L1P08_11980.
(3) L-Glutamate 5-semialdehyde <=> (S)-1-Pyrroline-5-carboxylate. L-Glutamate 5-semialdehyde <=> (S)-1-Pyrroline-5-carboxylate + H2O (R03314). Non-enzymatic.
(4) (S)-1-Pyrroline-5-carboxylate <=> L-Proline. L-Proline + NADP+ <=> (S)-1-Pyrroline-5-carboxylate + NADPH + H+ (R01251, EC 1.5.1.2). Catalysed by pyrroline-5-carboxylate reductase: proC (L1P08_00110).

Propanoyl-CoA metabolism, propanoyl-CoA => succinyl-CoA (module M00741, complete in this genome)
(1) Propanoyl-CoA <=> (S)-Methylmalonyl-CoA. ATP + Propanoyl-CoA + HCO3- <=> ADP + Orthophosphate + (S)-Methylmalonyl-CoA (R01859, EC 6.4.1.3). Catalysed by propionyl-CoA carboxylase alpha subunit: L1P08_03680; propionyl-CoA carboxylase beta subunit: L1P08_03695.
(2) (S)-Methylmalonyl-CoA <=> (R)-Methylmalonyl-CoA. (R)-Methylmalonyl-CoA <=> (S)-Methylmalonyl-CoA (R02765, EC 5.1.99.1). Catalysed by methylmalonyl-CoA/ethylmalonyl-CoA epimerase: mce (L1P08_03670).
(3) (R)-Methylmalonyl-CoA <=> Succinyl-CoA (R00833, EC 5.4.99.2). Catalysed by methylmalonyl-CoA mutase: scpA (L1P08_03675).

UDP-Glc biosynthesis, Glc => UDP-Glc (module M00549, complete in this genome)
(1) alpha-D-Glucose <=> alpha-D-Glucose 6-phosphate. ATP + alpha-D-Glucose <=> ADP + alpha-D-Glucose 6-phosphate (R01786, EC 2.7.1.2). Catalysed by glucokinase: L1P08_10300.
(2) alpha-D-Glucose 6-phosphate <=> D-Glucose 1-phosphate. D-Glucose 1-phosphate <=> alpha-D-Glucose 6-phosphate (R00959, EC 5.4.2.2). Catalysed by phosphoglucomutase: L1P08_00720.
(3) D-Glucose 1-phosphate <=> UDP-glucose. Reaction R00289 (galU), as in step 1 of module M00854.

Assimilatory nitrate reduction, nitrate => ammonia (module M00531, complete in this genome)
(1) Nitrate <=> Nitrite. Nitrite + Acceptor + H2O <=> Nitrate + Reduced acceptor (R00798, EC 1.7.99.-). Catalysed by assimilatory nitrate reductase catalytic subunit: L1P08_15595.
